Cardiolipin Biosynthesis CL(i-12:0/i-19:0/a-15:0/a-17:0)[rac] (SMP0524759)

Organism: Mus musculus
Category: Metabolite Pathway / Metabolic

Summary
Cardiolipin (CL) is an important component of the inner mitochondrial membrane where it constitutes about 20% of the total lipid composition. It is essential for the optimal function of numerous enzymes that are involved in mitochondrial energy metabolism (Wikipedia). Cardiolipin biosynthesis occurs mainly in the mitochondria, but there also exists an alternative synthesis route for CDP-diacylglycerol that takes place in the endoplasmic reticulum. This second route may supplement this pathway. All membrane-localized enzymes are coloured dark green in the image. First, dihydroxyacetone phosphate (or glycerone phosphate) from glycolysis is used by the cytosolic enzyme glycerol-3-phosphate dehydrogenase [NAD(+)] to synthesize sn-glycerol 3-phosphate. Second, the mitochondrial outer membrane enzyme glycerol-3-phosphate acyltransferase esterifies an acyl-group to the sn-1 position of sn-glycerol 3-phosphate to form 1-acyl-sn-glycerol 3-phosphate (lysophosphatidic acid or LPA). Third, the enzyme 1-acyl-sn-glycerol-3-phosphate acyltransferase converts LPA into phosphatidic acid (PA or 1,2-diacyl-sn-glycerol 3-phosphate) by esterifying an acyl-group to the sn-2 position of the glycerol backbone. PA is then transferred to the inner mitochondrial membrane to continue cardiolipin synthesis. Fourth, magnesium-dependent phosphatidate cytidylyltransferase catalyzes the conversion of PA into CDP-diacylglycerol. Fifth, CDP-diacylglycerol--glycerol-3-phosphate 3-phosphatidyltransferase synthesizes phosphatidylglycerophosphate (PGP). Sixth, phosphatidylglycerophosphatase and protein-tyrosine phosphatase dephosphorylates PGP to form phosphatidylglycerol (PG). Last, cardiolipin synthase catalyzes the synthesis of cardiolipin by transferring a phosphatidyl group from a second CDP-diacylglycerol to PG. It requires a divalent metal cation cofactor.

Reactions among these elements
1. Dihydroxyacetone phosphate + NADH => Glycerol 3-phosphate + NAD; catalysed by Glycerol-3-phosphate dehydrogenase [NAD(+)], cytoplasmic (Gpd1)
2. Isododecanoyl-CoA + Glycerol 3-phosphate => Coenzyme A + LysoPA(i-12:0/0:0); catalysed by Glycerol-3-phosphate acyltransferase
3. LysoPA(i-12:0/0:0) + Isononadecanoyl-CoA => PA(i-12:0/i-19:0) + Coenzyme A; catalysed by 1-Acyl-sn-glycerol-3-phosphate acyltransferase epsilon
4. Cytidine triphosphate + PA(i-12:0/i-19:0) => Pyrophosphate + CDP-DG(i-12:0/i-19:0); catalysed by Phosphatidate cytidylyltransferase 2
5. CDP-DG(i-12:0/i-19:0) + Glycerol 3-phosphate => PGP(i-12:0/i-19:0) + Cytidine monophosphate; catalysed by CDP-diacylglycerol--glycerol-3-phosphate 3-phosphatidyltransferase, mitochondrial

Proteins
Glycerol-3-phosphate dehydrogenase [NAD(+)], cytoplasmic (Gpd1, P13707); Glycerol-3-phosphate dehydrogenase [NAD(+)], cytoplasmic (Gpd1, Q5DTS5); 1-Acyl-sn-glycerol-3-phosphate acyltransferase epsilon (Agpat5, Q9D1E8); 1-acyl-sn-glycerol-3-phosphate acyltransferase epsilon (Agpat5, Q8CGN6); Phosphatidate cytidylyltransferase 2 (Cds2, Q99L43); Phosphatidate cytidylyltransferase 2 (Cds2, Q6NSU1); CDP-diacylglycerol--glycerol-3-phosphate 3-phosphatidyltransferase, mitochondrial (Pgs1, Q8BHF7); CDP-diacylglycerol--glycerol-3-phosphate 3-phosphatidyltransferase, mitochondrial (Pgs1, Q8R4R7); Phosphatidylglycerophosphatase and protein-tyrosine phosphatase 1 (Ptpmt1, Q66GT5); Phosphatidylglycerophosphatase and protein-tyrosine phosphatase 1 (Ptpmt1, Q9D622); Glycerol-3-phosphate acyltransferase; Cardiolipin synthase

Genes in the diagram
Gpam, Crls1

Metabolites
CDP-DG(a-15:0/a-17:0); CDP-DG(i-12:0/i-19:0); Coenzyme A; Cytidine monophosphate; Cytidine triphosphate; Dihydroxyacetone phosphate; Glycerol 3-phosphate; Hydrogen Ion; Isododecanoyl-CoA; Isononadecanoyl-CoA; LysoPA(i-12:0/0:0); NAD; NADH; PA(i-12:0/i-19:0); PG(16:0/16:0); PGP(i-12:0/i-19:0); Phosphate; Pyrophosphate; Water

References
PMID 3027100, PMID 3755721, PMID 3015943, PMID 1721057, PMID 16682971, PMID 16141072